One subsystem of Escherichia_16 (cgj-tang/MAMBO_MCMC_run), a genome-scale metabolic model of Escherichia coli 83972: 8 reactions and 7 genes.
The model file names no subsystems; reactions are grouped by the subsystem or pathway that their identifiers have in BiGG, VMH, KEGG or MetaCyc, so a group may be only a fragment of its pathway.

- H2O + Thiamin => H+ + Toxopyrimidine + 4-Methyl-5--2-hydroxyethyl-thiazole in the cytosol_0. Thiamin hydrolase (EC 3.5.99.2), encoded by fig|525281.3.peg.2275.
- ATP + Toxopyrimidine <=> ADP + H+ + 4-Amino-5-phosphomethyl-2-methylpyrimidine in the cytosol_0. ATP:4-amino-5-hydroxymethyl-2-methylpyrimidine 5-phosphotransferase (EC 2.7.1.49), encoded by fig|525281.3.peg.3902.
- ATP + H+ + 4-Amino-5-phosphomethyl-2-methylpyrimidine <=> ADP + 4-Amino-2-methyl-5-diphosphomethylpyrimidine in the cytosol_0. ATP:4-amino-2-methyl-5-phosphomethylpyrimidine phosphotransferase (EC 2.7.4.7), encoded by fig|525281.3.peg.3902.
- 4-Methyl-5--2-phosphoethyl-thiazole + 4-Amino-2-methyl-5-diphosphomethylpyrimidine <=> PPi + Thiamine phosphate in the cytosol_0. 2 methyl 4 amino 5 hydroxymethylpyrimidine diphosphate 4 methyl 5 2 phosphoethyl thiazole 2 methyl 4 aminopyridine 5 methenyltransferase (EC 2.5.1.3), encoded by fig|525281.3.peg.4731.
- ATP + H+ + Thiamine phosphate <=> ADP + TPP in the cytosol_0. ATP:thiamin-phosphate phosphotransferase (EC 2.7.4.16), encoded by fig|525281.3.peg.2492.
- ATP + Thiamin <=> ADP + H+ + Thiamine phosphate in the cytosol_0. ATP:thiamine phosphotransferase (EC 2.7.1.89), encoded by fig|525281.3.peg.369.
- ATP + 4-Methyl-5--2-hydroxyethyl-thiazole <=> ADP + H+ + 4-Methyl-5--2-phosphoethyl-thiazole in the cytosol_0. ATP:4-methyl-5-(2-hydroxyethyl)-thiazole 2-phosphotransferase (EC 2.7.1.50), encoded by fig|525281.3.peg.3903.
- Pyruvate + H+ + Glyceraldehyde3-phosphate => CO2 + 1-deoxy-D-xylulose5-phosphate in the cytosol_0. 1-Deoxy-D-xylulose-5-phosphate pyruvate-lyase (carboxylating) (EC 2.2.1.7), encoded by fig|525281.3.peg.2489.

Subsystem: Thiamine metabolism